SRR9222396.asm1 (Gibbons-Lab/2021_microbiome_course_data): Aromatic Compounds Degradation, B Ketoadipate pathway
Organism: an organism or community that the file does not name
7 reactions and 2 genes.
The model file names no subsystems; reactions are grouped by the subsystem or pathway that their identifiers have in BiGG, VMH, KEGG or MetaCyc, so a group may be only a fragment of its pathway.

reaction | equation | compartment | EC | gene rule | PMID
Coniferyl alcohol dehydrogenase | Coniferol + NAD+ -> Coniferyl aldehyde + H+ + NADH | cytosol | - | k141_232_55 | -
Coniferyl aldehyde dehydrogenase | Coniferyl aldehyde + H2O + NAD+ -> Ferulate + 2 H+ + NADH | cytosol | 1.2.1.68 | k141_173_9 | -
Dehydroshikimate dehydratase | 3-Dehydroshikimate -> 3,4-Dihydroxybenzoate + H2O | cytosol | 4.2.1.118 | - | -
Protocatechuate 3 4 dioxygenase | 3,4-Dihydroxybenzoate + O2 -> Cis,cis-Butadiene-1,2,4-tricarboxylate + 2 H+ | cytosol | 1.13.11.3 | - | -
3 carboxy cis cis muconate cycloisomerase | Cis,cis-Butadiene-1,2,4-tricarboxylate + H+ -> 4-Carboxymuconolactone | cytosol | 5.5.1.2 | - | -
3-oxoadipate enol-lactone hydrolase | 5-Oxo-4,5-dihydrofuran-2-acetate + H2O -> 3-Oxoadipate + H+ | cytosol | 3.1.1.24 | - | -
3-oxoadipate CoA-transferase | 3-Oxoadipate + Succinyl-CoA -> 3-Oxoadipyl-CoA + Succinate | cytosol | 2.8.3.6 | - | -